A KEGG organism pathway
Organism: Aggregatibacter actinomycetemcomitans HK1651 (Prokaryotes > Bacteria > other Gammaproteobacteria > Aggregatibacter)
Projected from a reference pathway through KEGG orthologs, so not all of it need apply to this organism.

## Reaction sequence 1
1) D-Galactose <=> alpha-D-Galactose (R10619, EC 5.1.3.3). Catalysed by aldose 1-epimerase: CF65_00744.
2) alpha-D-Galactose => alpha-D-Galactose 1-phosphate. ATP + alpha-D-Galactose <=> ADP + alpha-D-Galactose 1-phosphate (R01092, EC 2.7.1.6). Catalysed by galactokinase: CF65_00745.
3) alpha-D-Galactose 1-phosphate + UDP-glucose <=> UDP-alpha-D-galactose + D-Glucose 1-phosphate. UDP-glucose + alpha-D-Galactose 1-phosphate <=> D-Glucose 1-phosphate + UDP-alpha-D-galactose (R00955, EC 2.7.7.12). Catalysed by UDPglucose--hexose-1-phosphate uridylyltransferase: CF65_00747.
4) UDP-alpha-D-galactose <=> UDP-glucose. UDP-glucose <=> UDP-alpha-D-galactose (R00291, EC 5.1.3.2). Catalysed by UDP-glucose 4-epimerase: CF65_01886.

## Further reactions
  D-Tagatose 6-phosphate <=> D-Tagatose 1,6-bisphosphate. D-Tagatose 6-phosphate + ATP <=> D-Tagatose 1,6-bisphosphate + ADP (R03236, EC 2.7.1.11). Catalysed by 6-phosphofructokinase 1: CF65_02993.
  D-Tagatose 1,6-bisphosphate <=> Glycerone phosphate + D-Glyceraldehyde 3-phosphate (R01069, EC 4.1.2.40). Catalysed by tagatose 1,6-diphosphate aldolase: CF65_02042; D-tagatose-1,6-bisphosphate aldolase subunit GatZ/KbaZ: CF65_02043.
  D-Tagatose 6-phosphate <=> D-Tagatose 1,6-bisphosphate. CTP + D-Tagatose 6-phosphate <=> CDP + D-Tagatose 1,6-bisphosphate (R03237, EC 2.7.1.11). Catalysed by 6-phosphofructokinase 1: CF65_02993.
  D-Tagatose 6-phosphate <=> D-Tagatose 1,6-bisphosphate. UTP + D-Tagatose 6-phosphate <=> UDP + D-Tagatose 1,6-bisphosphate (R03238, EC 2.7.1.11). Catalysed by 6-phosphofructokinase 1: CF65_02993.
  D-Tagatose 6-phosphate <=> D-Tagatose 1,6-bisphosphate. ITP + D-Tagatose 6-phosphate <=> IDP + D-Tagatose 1,6-bisphosphate (R03239, EC 2.7.1.11). Catalysed by 6-phosphofructokinase 1: CF65_02993.
  Galactitol => Galactitol 1-phosphate. Galactitol + Protein N(pi)-phospho-L-histidine <=> Galactitol 1-phosphate + Protein histidine (R05570, EC 2.7.1.200). Catalysed by galactitol PTS system EIIA component: CF65_02044; galactitol PTS system EIIB component: CF65_02045; galactitol PTS system EIIC component: CF65_02046.
  Galactitol 1-phosphate => D-Tagatose 6-phosphate. Galactitol 1-phosphate + NAD+ <=> D-Tagatose 6-phosphate + NADH + H+ (R05571, EC 1.1.1.251). Catalysed by galactitol-1-phosphate 5-dehydrogenase: CF65_02047.
  Sucrose => D-Glucose + D-Fructose. Sucrose + H2O <=> D-Fructose + D-Glucose (R00801, EC 3.2.1.20). Catalysed by alpha-glucosidase: CF65_02388.
  D-Glucose 1-phosphate <=> UDP-glucose. UTP + D-Glucose 1-phosphate <=> Diphosphate + UDP-glucose (R00289, EC 2.7.7.9). Catalysed by UTP--glucose-1-phosphate uridylyltransferase: CF65_01014.

This pathway is Galactose metabolism - Aggregatibacter actinomycetemcomitans HK1651.
KEGG pathway aah00052
Class: Metabolism > Carbohydrate metabolism

## Modules complete in this genome
  Galactose degradation, Leloir pathway, galactose => alpha-D-glucose-1P (M00632)
  UDP-Gal biosynthesis, Gal => UDP-Gal (M00554)
